Threonine and Lysine Metabolism in an organism or community that the file does not name
Subsystem of bg11-EX_photon_e:5.41-1_b_sunrise_30Context_Model (extrevaro/e-merlin), a genome-scale metabolic model of an organism or community that the file does not name. It holds 12 reactions and 12 genes.
The model file names no subsystems; reactions are grouped by the subsystem or pathway that their identifiers have in BiGG, VMH, KEGG or MetaCyc, so a group may be only a fragment of its pathway.

1. Aspartate kinase (ASPK), EC 2.7.2.4
   ATP C10H12N5O13P3 + L-Aspartate => ADP C10H12N5O10P2 + 4-Phospho-L-aspartate  (cytosol)
   Genes: SGL_RS17290

2. Aspartate-semialdehyde dehydrogenase (ASAD), EC 1.2.1.11
   H+ + Nicotinamide adenine dinucleotide phosphate - reduced + 4-Phospho-L-aspartate => Nicotinamide adenine dinucleotide phosphate + Phosphate + L-Aspartate 4-semialdehyde  (cytosol)
   Genes: SGL_RS16920

3. Dihydrodipicolinate synthase (DHDPS)
   Pyruvate + L-Aspartate 4-semialdehyde => 2 H2O + H+ + 2,3-Dihydrodipicolinate  (cytosol)
   Genes: SGL_RS16925

4. Dihydrodipicolinate reductase (NADPH) (DHDPRy), EC 1.3.1.26
   H+ + Nicotinamide adenine dinucleotide phosphate - reduced + 2,3-Dihydrodipicolinate => Nicotinamide adenine dinucleotide phosphate + 2,3,4,5-Tetrahydrodipicolinate  (cytosol)
   Genes: SGL_RS02200

5. Tetrahydrodipicolinate succinylase (THDPS), EC 2.3.1.117
   H2O + 2,3,4,5-Tetrahydrodipicolinate + Succinyl-CoA => Coenzyme A + N-Succinyl-2-L-amino-6-oxoheptanedioate  (cytosol)

6. Succinyldiaminopimelate transaminase (SDPTA), EC 2.6.1.17
   2-Oxoglutarate + N-Succinyl-LL-2,6-diaminoheptanedioate <=> L-Glutamate + N-Succinyl-2-L-amino-6-oxoheptanedioate  (cytosol)
   Genes: SGL_RS03410 or SGL_RS13490

7. Homoserine kinase (HSK), EC 2.7.1.39
   ATP C10H12N5O13P3 + L-Homoserine => ADP C10H12N5O10P2 + H+ + O-Phospho-L-homoserine  (cytosol)
   Genes: SGL_RS07645

8. Threonine synthase (THRS), EC 4.2.3.1
   H2O + O-Phospho-L-homoserine => Phosphate + L-Threonine  (cytosol)
   Genes: SGL_RS07980 or SGL_RS10720

9. Succinyl-diaminopimelate desuccinylase (SDPDS), EC 3.5.1.18
   H2O + N-Succinyl-LL-2,6-diaminoheptanedioate => LL-2,6-Diaminoheptanedioate + Succinate  (cytosol)

10. Diaminopimelate epimerase (DAPE), EC 5.1.1.7
   LL-2,6-Diaminoheptanedioate <=> Meso-2,6-Diaminoheptanedioate  (cytosol)
   Genes: SGL_RS17890

11. Diaminopimelate decarboxylase (DAPDC), EC 4.1.1.20
   H+ + Meso-2,6-Diaminoheptanedioate => CO2 + L-Lysine  (cytosol)
   Genes: SGL_RS16710

12. Lysine decarboxylase (LYSDC), EC 4.1.1.18
   H+ + L-Lysine => CO2 + 1,5-Diaminopentane  (cytosol)
   Genes: SGL_RS02955